Pentose and glucuronate interconversions in Streptococcus salivarius
Subsystem of 1304.0 (lanl/friendlyNets), a genome-scale metabolic model of Streptococcus salivarius. It holds 4 reactions and 2 genes.
The model file names no subsystems; reactions are grouped by the subsystem or pathway that their identifiers have in BiGG, VMH, KEGG or MetaCyc, so a group may be only a fragment of its pathway.

1. UTP:alpha-D-glucose-1-phosphate uridylyltransferase, EC 2.7.7.9
   UTP + Glucose-1-phosphate => PPi + UDP-glucose  (cytosol)
   Genes: WP_003091906.1

2. L-Arabitol:NADP+ 1-oxidoreductase, EC 1.1.1.21
   L-Lyxitol + NADP <=> L-Arabinose + NADPH + H+  (cytosol)
   Genes: WP_038676364.1

3. 2-dehydro-3-deoxy-D-pentonate glycolaldehyde-lyase (pyruvate-forming), EC 4.1.2.28
   Pyruvate + Glycolaldehyde => 2-Dehydro-3-deoxy-D-xylonate  (cytosol)

4. 2-dehydro-3-deoxy-D-arabinonate hydro-lyase (2,5-dioxopentanoate-forming), EC 4.2.1.141
   2-Dehydro-3-deoxy-D-xylonate => 2,5-Dioxopentanoate + H2O  (cytosol)